protein (wtscott31/megasphaera-mjr8396c-gem): pyrimidine ribonucleosides salvage III
Organism: Bifidobacterium adolescentis
3 reactions and 3 genes.

1. Uridine ribohydrolase (rxn00797_c0), EC 3.2.2.3
   H2O + Uridine ⇌ Uracil + D-Ribose  (cytosol)
   Genes: WP_003810132.1 or WP_033500151.1 or WP_117836906.1

2. Uridine ribohydrolase (rxn15118_c0), EC 3.2.2.3
   H2O + Uridine ⇌ Uracil + beta-D-Ribofuranose  (cytosol)
   Genes: WP_003810132.1 or WP_033500151.1 or WP_117836906.1

3. Cytidine ribohydrolase (rxn01541_c0), EC 3.2.2.3
   H2O + Cytidine ⇌ D-Ribose + Cytosine  (cytosol)
   Genes: WP_003810132.1 or WP_033500151.1 or WP_117836906.1

Genes: WP_003810132.1, WP_033500151.1, WP_117836906.1